beta-Alanine metabolism in Acidithiobacillus caldus
Subsystem of Acidithiobacillus_caldus_AC_TK_SEED_model (wupeng1998/Acidithiobacillus-Ameehan), a genome-scale metabolic model of Acidithiobacillus caldus. It holds 5 reactions and 8 genes.
The model file names no subsystems; reactions are grouped by the subsystem or pathway that their identifiers have in BiGG, VMH, KEGG or MetaCyc, so a group may be only a fragment of its pathway.

- L-Alanine + 3-Oxopropanoate <-> Pyruvate + beta-Alanine in the cytosol_0. L-Alanine:3-oxopropanoate aminotransferase (EC 2.6.1.18), encoded by fig|6666666.949552.peg.604 or fig|6666666.949552.peg.600 or fig|6666666.949552.peg.603.
- NADH + 2 H+ + beta-Alanine <-> H2O + NAD + 3-Aminopropanal in the cytosol_0. 3 aminopropanal NAD plus oxidoreductase (EC 1.2.1.-, 1.2.1.19, 1.2.1.3), encoded by fig|6666666.949552.peg.598.
- ATP + beta-Alanine + Pantoate -> PPi + AMP + 2 H+ + PAN in the cytosol_0. Pantoate beta alanine ligase AMP forming (EC 6.3.2.1), encoded by fig|6666666.949552.peg.104.
- beta-Alanyl-CoA <-> NH3 + Acrylyl-CoA in the cytosol_0. beta alanyl CoA ammonia lyase acryloyl CoA forming (EC 4.3.1.6), encoded by fig|6666666.949552.peg.841.
- L-Aspartate + H+ -> CO2 + beta-Alanine in the cytosol_0. L aspartate 1 carboxy lyase beta alanine forming (EC 4.1.1.11, 4.1.1.15), encoded by fig|6666666.949552.peg.829 or fig|6666666.949552.peg.2378.